Atrazine degradation in Psychromonas ingrahamii (strain 37)
Subsystem of Path2Models BMID000000141909, a genome-scale metabolic model of Psychromonas ingrahamii (strain 37). It holds 2 reactions and 10 genes.
The model assigns no subsystems; reactions are grouped by the KEGG pathway of their KEGG reaction, so a group may be only a fragment of its pathway. Arrows are two-way because the pipeline did not curate directions.

reaction | equation | compartment | EC | gene rule | PMID
MNXR5297_i: Urea amidohydrolase | 2 H(+) + urea + H2O <-> CO(2) + 2 NH4(+) | intracellular | 3.5.1.5 | Ping_2992 or Ping_2993 or Ping_2994 or MetaCyc_GJBJ_3097_MONOMER or MetaCyc_GJBJ_3098_MONOMER or MetaCyc_GJBJ_3099_MONOMER | -
MNXR681_i: urea-1-carboxylate amidohydrolase | 3 H(+) + urea-1-carboxylate + H2O <-> 2 CO(2) + 2 NH4(+) | intracellular | 3.5.1.54 | Ping_2417 or Ping_3549 or MetaCyc_GJBJ_3670_MONOMER or MetaCyc_GJBJ_3671_MONOMER | -